Model Exported from COBRA Toolbox (emilpaulitz/PCM): C5-Branched dibasic acid metabolism
Organism: an organism or community that the file does not name
5 reactions and 9 genes.

- 2 Pyruvate + H+, proton -> CO2, carbon dioxide + 2-Acetolactate in the chloroplast. pyruvate:pyruvate acetaldehydetransferase (decarboxylating); (EC 2.2.1.6), encoded by LOC101247891 or LOC101254112 or LOC101268696 or lcl_NC_015440.3_prot_XP_004234664.1_889 or lcl_NC_015444.3_prot_XP_010324415.1_2114.
- NADH + CO2, carbon dioxide + 2 H+, proton + 2-Oxobutanoate <-> NAD+ + D-erythro-3-Methylmalate in the chloroplast. (2R,3S)-3-methylmalate:NAD+ oxidoreductase (EC 1.1.1.85), encoded by LOC101247914 or lcl_NC_015442.3_prot_XP_004238906.1_487.
- (R)-2-Methylmalate -> H2O, water + 2-Methylmaleate in the chloroplast. (R)-2-methylmalate hydro-lyase (2-methylmaleate-forming) (EC 4.2.1.35), encoded by lcl_NC_015440.3_prot_XP_004234053.1_97 or lcl_NC_015446.3_prot_XP_004247789.1_2301. Evidence and GPR from Uniprot or BRENDA
- H2O, water + 2-Methylmaleate -> D-erythro-3-Methylmalate in the chloroplast. 2-methylmaleate hydratase; (EC 4.2.1.35), encoded by lcl_NC_015440.3_prot_XP_004234053.1_97 or lcl_NC_015446.3_prot_XP_004247789.1_2301. Evidence and GPR from Uniprot or BRENDA
- H2O, water + Pyruvate + [FA0705] CoA 2:0 [Acetyl coenzyme A] + H+, proton -> CoA + (R)-2-Methylmalate in the chloroplast. rxn05109 (EC 2.3.3.21), encoded by unknown gene. Evidence and GPR from Uniprot or BRENDA

Genes: LOC101247891, LOC101254112, LOC101268696, lcl_NC_015440.3_prot_XP_004234664.1_889, lcl_NC_015444.3_prot_XP_010324415.1_2114, LOC101247914, lcl_NC_015442.3_prot_XP_004238906.1_487, lcl_NC_015440.3_prot_XP_004234053.1_97, lcl_NC_015446.3_prot_XP_004247789.1_2301